AGORA 1.03 Arcobacter butzleri RM4018: Glutamate metabolism
Organism: Arcobacter butzleri RM4018
7 reactions and 9 genes.

reaction | equation | compartment | EC | gene rule | PMID
GLUR: glutamate racemase | D-Glutamate <-> L-glutamate(1-) | cytosol | 5.1.1.3 | 367737.4.peg.279 | -
GLNS: Glutamine Synthetase | ATP + L-glutamate(1-) + Ammonium -> ADP + L-glutamine + H+ + phosphate | cytosol | 6.3.1.2 | 367737.4.peg.1858 | -
GLUN: glutaminase | L-glutamine + H2O -> L-glutamate(1-) + Ammonium | cytosol | 1.4.1.13, 1.4.7.1, 3.5.1.2 | 367737.4.peg.2268 | -
GLUDC: Glutamate Decarboxylase | L-glutamate(1-) + H+ -> 4-Aminobutanoate + CO2 | cytosol | 4.1.1.15 | g.1095.peg.2106 | -
GLUDy: glutamate dehydrogenase (NADP) | L-glutamate(1-) + H2O + NADP+ <-> 2-Oxoglutarate + H+ + NADPH + Ammonium | cytosol | 1.4.1.13, 1.4.1.3, 1.4.1.4 | 367737.4.peg.280 | -
GLUOX: L-Glutamate:NADP+ oxidoreductase (transaminating) | 2 L-glutamate(1-) + NADP+ <-> 2-Oxoglutarate + L-glutamine + H+ + NADPH | cytosol | - | g.1095.peg.400 and g.1095.peg.327 | -
GLUSy: glutamate synthase (NADPH) | 2-Oxoglutarate + L-glutamine + H+ + NADPH -> 2 L-glutamate(1-) + NADP+ | cytosol | 1.4.1.13 | 367737.4.peg.1795 or 367737.4.peg.1796 | -

Genes: 367737.4.peg.1858, g.1095.peg.2106, 367737.4.peg.280, 367737.4.peg.2268, g.1095.peg.400, g.1095.peg.327, 367737.4.peg.279, 367737.4.peg.1795, 367737.4.peg.1796